Fatty acid metabolism - Thermosynechococcus sp. NK55
KEGG pathway thn01212
Organism: Thermosynechococcus sp. NK55 (Prokaryotes > Bacteria > Cyanobacteriota > Thermosynechococcus)
Derived from the reference map by orthology, which does not show that the pathway is active here.
Class: Pathway map

Fatty acid biosynthesis, elongation (module M00083, complete in this genome)
(1) Acetyl-[acyl-carrier protein] + Malonyl-[acyl-carrier protein] => Acetoacetyl-[acp]. Acetyl-[acyl-carrier protein] + Malonyl-[acyl-carrier protein] <=> Acetoacetyl-[acp] + CO2 + Acyl-carrier protein (R04355, EC 2.3.1.179). Catalysed by 3-oxoacyl-[acyl-carrier-protein] synthase II: fabB (NK55_01575), fabF (NK55_06025).
(2) Acetoacetyl-[acp] => (3R)-3-Hydroxybutanoyl-[acyl-carrier protein]. (3R)-3-Hydroxybutanoyl-[acyl-carrier protein] + NADP+ <=> Acetoacetyl-[acp] + NADPH + H+ (R04533, EC 1.1.1.100). Catalysed by 3-oxoacyl-[acyl-carrier protein] reductase: fabG (NK55_04150).
(3) (3R)-3-Hydroxybutanoyl-[acyl-carrier protein] => But-2-enoyl-[acyl-carrier protein]. (3R)-3-Hydroxybutanoyl-[acyl-carrier protein] <=> But-2-enoyl-[acyl-carrier protein] + H2O (R04428, EC 4.2.1.59). Catalysed by 3-hydroxyacyl-[acyl-carrier-protein] dehydratase: fabZ (NK55_05605).
(4) But-2-enoyl-[acyl-carrier protein] => Butyryl-[acp]. Butyryl-[acp] + NAD+ <=> But-2-enoyl-[acyl-carrier protein] + NADH + H+ (R04429, EC 1.3.1.9). Catalysed by enoyl-[acyl-carrier protein] reductase I: fabI (NK55_05110). Alternatively: Butyryl-[acp] + NADP+ <=> But-2-enoyl-[acyl-carrier protein] + NADPH + H+ (R04430, EC 1.3.1.10). Catalysed by enoyl-[acyl-carrier protein] reductase I: fabI.
(5) Butyryl-[acp] + Malonyl-[acyl-carrier protein] => 3-Oxohexanoyl-[acp]. Butyryl-[acp] + Malonyl-[acyl-carrier protein] <=> 3-Oxohexanoyl-[acp] + CO2 + Acyl-carrier protein (R04952, EC 2.3.1.179). Catalysed by 3-oxoacyl-[acyl-carrier-protein] synthase II: fabB, fabF.
(6) 3-Oxohexanoyl-[acp] => (3R)-3-Hydroxyhexanoyl-[acyl-carrier protein]. (3R)-3-Hydroxyhexanoyl-[acyl-carrier protein] + NADP+ <=> 3-Oxohexanoyl-[acp] + NADPH + H+ (R04953, EC 1.1.1.100). Catalysed by 3-oxoacyl-[acyl-carrier protein] reductase: fabG.
(7) (3R)-3-Hydroxyhexanoyl-[acyl-carrier protein] => trans-Hex-2-enoyl-[acp]. (3R)-3-Hydroxyhexanoyl-[acyl-carrier protein] <=> trans-Hex-2-enoyl-[acp] + H2O (R04954, EC 4.2.1.59). Catalysed by 3-hydroxyacyl-[acyl-carrier-protein] dehydratase: fabZ.
(8) trans-Hex-2-enoyl-[acp] => Hexanoyl-[acp]. Hexanoyl-[acp] + NAD+ <=> trans-Hex-2-enoyl-[acp] + NADH + H+ (R04955, EC 1.3.1.9). Catalysed by enoyl-[acyl-carrier protein] reductase I: fabI. Alternatively: Hexanoyl-[acp] + NADP+ <=> trans-Hex-2-enoyl-[acp] + NADPH + H+ (R04956, EC 1.3.1.10). Catalysed by enoyl-[acyl-carrier protein] reductase I: fabI.
(9) Hexanoyl-[acp] + Malonyl-[acyl-carrier protein] => 3-Oxooctanoyl-[acp]. Hexanoyl-[acp] + Malonyl-[acyl-carrier protein] <=> 3-Oxooctanoyl-[acp] + CO2 + Acyl-carrier protein (R04957, EC 2.3.1.179). Catalysed by 3-oxoacyl-[acyl-carrier-protein] synthase II: fabB, fabF.
(10) 3-Oxooctanoyl-[acp] => (3R)-3-Hydroxyoctanoyl-[acyl-carrier protein]. (3R)-3-Hydroxyoctanoyl-[acyl-carrier protein] + NADP+ <=> 3-Oxooctanoyl-[acp] + NADPH + H+ (R04536, EC 1.1.1.100). Catalysed by 3-oxoacyl-[acyl-carrier protein] reductase: fabG.
(11) (3R)-3-Hydroxyoctanoyl-[acyl-carrier protein] => trans-Oct-2-enoyl-[acp]. (3R)-3-Hydroxyoctanoyl-[acyl-carrier protein] <=> trans-Oct-2-enoyl-[acp] + H2O (R04537, EC 4.2.1.59). Catalysed by 3-hydroxyacyl-[acyl-carrier-protein] dehydratase: fabZ.
(12) trans-Oct-2-enoyl-[acp] => Octanoyl-[acp]. Octanoyl-[acp] + NAD+ <=> trans-Oct-2-enoyl-[acp] + NADH + H+ (R04958, EC 1.3.1.9). Catalysed by enoyl-[acyl-carrier protein] reductase I: fabI. Alternatively: Octanoyl-[acp] + NADP+ <=> trans-Oct-2-enoyl-[acp] + NADPH + H+ (R04959, EC 1.3.1.10). Catalysed by enoyl-[acyl-carrier protein] reductase I: fabI.
(13) Octanoyl-[acp] + Malonyl-[acyl-carrier protein] => 3-Oxodecanoyl-[acp]. Octanoyl-[acp] + Malonyl-[acyl-carrier protein] <=> 3-Oxodecanoyl-[acp] + CO2 + Acyl-carrier protein (R04960, EC 2.3.1.179). Catalysed by 3-oxoacyl-[acyl-carrier-protein] synthase II: fabB, fabF.
(14) 3-Oxodecanoyl-[acp] => (3R)-3-Hydroxydecanoyl-[acyl-carrier protein]. (3R)-3-Hydroxydecanoyl-[acyl-carrier protein] + NADP+ <=> 3-Oxodecanoyl-[acp] + NADPH (R04534, EC 1.1.1.100). Catalysed by 3-oxoacyl-[acyl-carrier protein] reductase: fabG.
(15) (3R)-3-Hydroxydecanoyl-[acyl-carrier protein] => trans-Dec-2-enoyl-[acp]. (3R)-3-Hydroxydecanoyl-[acyl-carrier protein] <=> trans-Dec-2-enoyl-[acp] + H2O (R04535, EC 4.2.1.59). Catalysed by 3-hydroxyacyl-[acyl-carrier-protein] dehydratase: fabZ.
(16) trans-Dec-2-enoyl-[acp] => Decanoyl-[acp]. Decanoyl-[acp] + NAD+ <=> trans-Dec-2-enoyl-[acp] + NADH + H+ (R04961, EC 1.3.1.9). Catalysed by enoyl-[acyl-carrier protein] reductase I: fabI. Alternatively: Decanoyl-[acp] + NADP+ <=> trans-Dec-2-enoyl-[acp] + NADPH + H+ (R04962, EC 1.3.1.10). Catalysed by enoyl-[acyl-carrier protein] reductase I: fabI.
(17) Decanoyl-[acp] + Malonyl-[acyl-carrier protein] => 3-Oxododecanoyl-[acp]. Decanoyl-[acp] + Malonyl-[acyl-carrier protein] <=> 3-Oxododecanoyl-[acp] + CO2 + Acyl-carrier protein (R04963, EC 2.3.1.179). Catalysed by 3-oxoacyl-[acyl-carrier-protein] synthase II: fabB, fabF.
(18) 3-Oxododecanoyl-[acp] => (3R)-3-Hydroxydodecanoyl-[acyl-carrier protein]. (3R)-3-Hydroxydodecanoyl-[acyl-carrier protein] + NADP+ <=> 3-Oxododecanoyl-[acp] + NADPH + H+ (R04964, EC 1.1.1.100). Catalysed by 3-oxoacyl-[acyl-carrier protein] reductase: fabG.
(19) (3R)-3-Hydroxydodecanoyl-[acyl-carrier protein] => trans-Dodec-2-enoyl-[acp]. (3R)-3-Hydroxydodecanoyl-[acyl-carrier protein] <=> trans-Dodec-2-enoyl-[acp] + H2O (R04965, EC 4.2.1.59). Catalysed by 3-hydroxyacyl-[acyl-carrier-protein] dehydratase: fabZ.
(20) trans-Dodec-2-enoyl-[acp] => Dodecanoyl-[acyl-carrier protein]. Dodecanoyl-[acyl-carrier protein] + NAD+ <=> trans-Dodec-2-enoyl-[acp] + NADH + H+ (R04724, EC 1.3.1.9). Catalysed by enoyl-[acyl-carrier protein] reductase I: fabI. Alternatively: Dodecanoyl-[acyl-carrier protein] + NADP+ <=> trans-Dodec-2-enoyl-[acp] + NADPH + H+ (R04725, EC 1.3.1.10). Catalysed by enoyl-[acyl-carrier protein] reductase I: fabI.
(21) Dodecanoyl-[acyl-carrier protein] + Malonyl-[acyl-carrier protein] => 3-Oxotetradecanoyl-[acp]. Dodecanoyl-[acyl-carrier protein] + Malonyl-[acyl-carrier protein] <=> 3-Oxotetradecanoyl-[acp] + CO2 + Acyl-carrier protein (R04726, EC 2.3.1.179). Catalysed by 3-oxoacyl-[acyl-carrier-protein] synthase II: fabB, fabF.
(22) 3-Oxotetradecanoyl-[acp] => (3R)-3-Hydroxytetradecanoyl-[acyl-carrier protein]. (3R)-3-Hydroxytetradecanoyl-[acyl-carrier protein] + NADP+ <=> 3-Oxotetradecanoyl-[acp] + NADPH + H+ (R04566, EC 1.1.1.100). Catalysed by 3-oxoacyl-[acyl-carrier protein] reductase: fabG.
(23) (3R)-3-Hydroxytetradecanoyl-[acyl-carrier protein] => trans-Tetradec-2-enoyl-[acp]. (3R)-3-Hydroxytetradecanoyl-[acyl-carrier protein] <=> trans-Tetradec-2-enoyl-[acp] + H2O (R04568, EC 4.2.1.59). Catalysed by 3-hydroxyacyl-[acyl-carrier-protein] dehydratase: fabZ.
(24) trans-Tetradec-2-enoyl-[acp] => Tetradecanoyl-[acp]. Tetradecanoyl-[acp] + NAD+ <=> trans-Tetradec-2-enoyl-[acp] + NADH + H+ (R04966, EC 1.3.1.9). Catalysed by enoyl-[acyl-carrier protein] reductase I: fabI. Alternatively: Tetradecanoyl-[acp] + NADP+ <=> trans-Tetradec-2-enoyl-[acp] + NADPH + H+ (R04967, EC 1.3.1.10). Catalysed by enoyl-[acyl-carrier protein] reductase I: fabI.
(25) Tetradecanoyl-[acp] + Malonyl-[acyl-carrier protein] => 3-Oxohexadecanoyl-[acp]. Tetradecanoyl-[acp] + Malonyl-[acyl-carrier protein] <=> 3-Oxohexadecanoyl-[acp] + CO2 + Acyl-carrier protein (R04968, EC 2.3.1.179). Catalysed by 3-oxoacyl-[acyl-carrier-protein] synthase II: fabB, fabF.
(26) 3-Oxohexadecanoyl-[acp] => (3R)-3-Hydroxypalmitoyl-[acyl-carrier protein]. (3R)-3-Hydroxypalmitoyl-[acyl-carrier protein] + NADP+ <=> 3-Oxohexadecanoyl-[acp] + NADPH + H+ (R04543, EC 1.1.1.100). Catalysed by 3-oxoacyl-[acyl-carrier protein] reductase: fabG.
(27) (3R)-3-Hydroxypalmitoyl-[acyl-carrier protein] => trans-Hexadec-2-enoyl-[acp]. (3R)-3-Hydroxypalmitoyl-[acyl-carrier protein] <=> trans-Hexadec-2-enoyl-[acp] + H2O (R04544, EC 4.2.1.59). Catalysed by 3-hydroxyacyl-[acyl-carrier-protein] dehydratase: fabZ.
(28) trans-Hexadec-2-enoyl-[acp] => Hexadecanoyl-[acp]. Hexadecanoyl-[acp] + NAD+ <=> trans-Hexadec-2-enoyl-[acp] + NADH + H+ (R04969, EC 1.3.1.9). Catalysed by enoyl-[acyl-carrier protein] reductase I: fabI. Alternatively: Hexadecanoyl-[acp] + NADP+ <=> trans-Hexadec-2-enoyl-[acp] + NADPH + H+ (R04970, EC 1.3.1.10). Catalysed by enoyl-[acyl-carrier protein] reductase I: fabI.

Fatty acid biosynthesis, initiation (module M00082, complete in this genome)
(1) Acetyl-CoA => Malonyl-CoA. ATP + Acetyl-CoA + HCO3- <=> ADP + Orthophosphate + Malonyl-CoA (R00742, EC 6.4.1.2). Catalysed by acetyl-CoA carboxylase, biotin carboxylase subunit: accC (NK55_05710); acetyl-CoA carboxylase carboxyl transferase subunit alpha: accA (NK55_03195); acetyl-CoA carboxylase carboxyl transferase subunit beta: accD (NK55_04850); acetyl-CoA carboxylase biotin carboxyl carrier protein: accB (NK55_03280).
(2) Malonyl-CoA => Malonyl-[acyl-carrier protein]. Malonyl-CoA + Acyl-carrier protein <=> CoA + Malonyl-[acyl-carrier protein] (R01626, EC 2.3.1.39). Catalysed by [acyl-carrier-protein] S-malonyltransferase: fabD (NK55_09300).
(3) From the substrate of step 1: Acetyl-CoA => Acetyl-[acyl-carrier protein]. Reaction R01624. No gene is listed for this step.
(4) Acetyl-[acyl-carrier protein] + Malonyl-[acyl-carrier protein] => Acetoacetyl-[acp]. Reaction R04355 (fabB, fabF), as in step 1 of module M00083.
  Alternative to steps 3-4: Acetyl-CoA + Malonyl-[acyl-carrier protein] => Acetoacetyl-[acp]. Acetyl-CoA + Malonyl-[acyl-carrier protein] <=> Acetoacetyl-[acp] + CoA + CO2 (R10707, EC 2.3.1.180). Catalysed by 3-oxoacyl-[acyl-carrier-protein] synthase III: fabH (NK55_10800).

Further reactions
  Hexadecanoic acid => Palmitoyl-CoA. ATP + Hexadecanoic acid + CoA <=> AMP + Palmitoyl-CoA + Diphosphate (R01280, EC 6.2.1.3). Catalysed by long-chain-fatty-acid---CoA ligase: aas (NK55_03250).
  Hexadecanoyl-[acp] => 3-Oxostearoyl-[acp]. Hexadecanoyl-[acp] + Malonyl-[acyl-carrier protein] <=> 3-Oxostearoyl-[acp] + Acyl-carrier protein + CO2 (R07762, EC 2.3.1.179). Catalysed by 3-oxoacyl-[acyl-carrier-protein] synthase II: fabB, fabF.
  3-Oxostearoyl-[acp] => (3R)-3-Hydroxyoctadecanoyl-[acyl-carrier protein]. 3-Oxostearoyl-[acp] + NADPH + H+ <=> (3R)-3-Hydroxyoctadecanoyl-[acyl-carrier protein] + NADP+ (R07763, EC 1.1.1.100). Catalysed by 3-oxoacyl-[acyl-carrier protein] reductase: fabG.
  (3R)-3-Hydroxyoctadecanoyl-[acyl-carrier protein] => (2E)-Octadecenoyl-[acp]. (3R)-3-Hydroxyoctadecanoyl-[acyl-carrier protein] <=> (2E)-Octadecenoyl-[acp] + H2O (R07764, EC 2.3.1.-, 4.2.1.-). Catalysed by 3-hydroxyacyl-[acyl-carrier-protein] dehydratase: fabZ.
  (2E)-Octadecenoyl-[acp] => Octadecanoyl-[acyl-carrier protein]. (2E)-Octadecenoyl-[acp] + NADH + H+ <=> Octadecanoyl-[acyl-carrier protein] + NAD+ (R07765, EC 1.3.1.9). Catalysed by enoyl-[acyl-carrier protein] reductase I: fabI.

Modules complete in this genome
  beta-Oxidation, acyl-CoA synthesis (M00086)
  Fatty acid biosynthesis, initiation (M00082)
  Fatty acid biosynthesis, elongation (M00083)
